One subsystem of output_pathwaytools_UTI89 (PaulineGHG/aucomana), a genome-scale metabolic model of an organism or community that the file does not name: 3 reactions and 8 genes.

reaction | equation | compartment | EC | gene rule | PMID
2-aceto-2-hydroxy-butyrate synthase | H+ + pyruvate + 2-oxobutanoate => (S)-2-aceto-2-hydroxybutanoate + CO2 | cytosol | - | (UTI89_C4227) or (UTI89_C0085) or (UTI89_C4226) or (UTI89_C0086) or (UTI89_C4325) or (UTI89_C4324) | -
branched-chain amino acid aminotransferase | L-isoleucine + 2-oxoglutarate <=> L-glutamate + (3S)-3-methyl-2-oxopentanoate | cytosol | - | UTI89_C4326 | -
2,3-Dihydroxy-3-methylvalerate dehydratase | (R)-2,3-dihydroxy-3-methylpentanoate => H2O + (3S)-3-methyl-2-oxopentanoate | cytosol | - | UTI89_C4327 | -

Subsystem: L-isoleucine biosynthesis II